One subsystem of AGORA2 Staphylococcus aureus subsp aureus 21259, a genome-scale metabolic model of Staphylococcus aureus subsp aureus 21259, version 2.01: 7 reactions and 8 genes.

1. 1-pyrroline-5-carboxylate dehydrogenase, EC 1.5.1.12
   1-Pyrroline-5-carboxylate + 2 H2O + NAD+ → L-glutamate + H+ + NADH  (cytosol)
   Genes: SA21259_RS11185

2. Glutamine Synthetase, EC 6.3.1.2
   ATP + L-glutamate + Ammonium → ADP + L-glutamine + H+ + phosphate  (cytosol)
   Genes: 904744.3.845_18.peg

3. L-Glutamate:NADP+ oxidoreductase (transaminating), EC 1.4.1.13
   2 L-glutamate + NADP+ ⇌ 2-Oxoglutarate + L-glutamine + H+ + NADPH  (cytosol)
   Genes: SA21259_RS08255 and SA21259_RS08260

4. D-alanine transaminase, EC 2.6.1.21
   2-Oxoglutarate + D-alanine ⇌ D-Glutamate + Pyruvate  (cytosol)
   Genes: SA21259_RS11755

5. glutamate racemase, EC 5.1.1.3
   D-Glutamate ⇌ L-glutamate  (cytosol)
   Genes: 904744.3.1911.peg

6. glutamate synthase (NADH2), EC 1.4.1.13
   2-Oxoglutarate + L-glutamine + H+ + NADH → 2 L-glutamate + NAD+  (cytosol)
   Genes: 904744.3.923_2.peg or 904744.3.924_1.peg

7. 1-pyrroline-5-carboxylate dehydrogenase, EC 1.5.1.12
   L-Glutamate 5-semialdehyde + H2O + NAD+ → L-glutamate + 2 H+ + NADH  (cytosol)
   Genes: SA21259_RS11185

Subsystem: Glutamate metabolism